test_dfba_model (Halo-GEM): Threonine and Lysine Metabolism
Organism: an organism that the file does not name
31 reactions and 16 genes.

1. Threonine aldolase (arm) (arm_THREONINE-ALDOLASE-RXN)
   L-Threonine => pmet_THREONINE-ALDOLASE-RXN  (cytosol)

2. Threonine aldolase (No1) (THREONINE-ALDOLASE-RXNNo1), EC 4.1.2.48, 4.1.2.5
   pmet_THREONINE-ALDOLASE-RXN + 4.67512e-08 prot_TD01GL000854 => Acetaldehyde + Glycine  (cytosol)
   Genes: TD01GL000854
   Rhea 19625, 19626; KEGG R00751; MetaNetX MNXR104833

3. Threonine aldolase (No2) (THREONINE-ALDOLASE-RXNNo2), EC 4.1.2.48, 4.1.2.5
   pmet_THREONINE-ALDOLASE-RXN + 3.33252e-05 prot_TD01GL002593 => Acetaldehyde + Glycine  (cytosol)
   Genes: TD01GL002593
   Rhea 19625, 19626; KEGG R00751; MetaNetX MNXR104833

4. L-allo-Threonine Aldolase (THRA2)
   L-Allo-threonine => Acetaldehyde + Glycine  (cytosol)
   Genes: TD01GL000854 or TD01GL002593

5. Lysine 2,3-aminomutase (No1) (LYSINE-23-AMINOMUTASE-RXNNo1), EC 5.4.3.2
   L-Lysine + 0.000521225 prot_TD01GL002389 => (3S)-3,6-Diaminohexanoate  (cytosol)
   Genes: TD01GL002389
   Rhea 19177, 19178; KEGG R00461; MetaNetX MNXR101254

6. Lysine 2,3-aminomutase (reversible) (No1) (LYSINE-23-AMINOMUTASE-RXN_REVNo1), EC 5.4.3.2
   (3S)-3,6-Diaminohexanoate + 0.546493 prot_TD01GL002389 => L-Lysine  (cytosol)
   Genes: TD01GL002389
   Rhea 19177, 19178; KEGG R00461; MetaNetX MNXR101254

7. Succinyldiaminopimelate transaminase (arm) (arm_SUCCINYLDIAMINOPIMTRANS-RXN)
   2-Oxoglutarate + N-Succinyl-LL-2,6-diaminoheptanedioate => pmet_SUCCINYLDIAMINOPIMTRANS-RXN  (cytosol)

8. Succinyldiaminopimelate transaminase (No1) (SUCCINYLDIAMINOPIMTRANS-RXNNo1), EC 2.6.1.17
   pmet_SUCCINYLDIAMINOPIMTRANS-RXN + 3.00678e-09 prot_TD01GL000520 => L-Glutamate + N-Succinyl-2-L-amino-6-oxoheptanedioate  (cytosol)
   Genes: TD01GL000520
   Rhea 11960, 11961; KEGG R04475; MetaNetX MNXR104301

9. Succinyldiaminopimelate transaminase (reversible) (arm) (arm_SUCCINYLDIAMINOPIMTRANS-RXN_REV)
   L-Glutamate + N-Succinyl-2-L-amino-6-oxoheptanedioate => pmet_SUCCINYLDIAMINOPIMTRANS-RXN_REV  (cytosol)

10. Succinyldiaminopimelate transaminase (reversible) (No1) (SUCCINYLDIAMINOPIMTRANS-RXN_REVNo1), EC 2.6.1.17
   pmet_SUCCINYLDIAMINOPIMTRANS-RXN_REV + 0.000221867 prot_TD01GL000520 => 2-Oxoglutarate + N-Succinyl-LL-2,6-diaminoheptanedioate  (cytosol)
   Genes: TD01GL000520
   Rhea 11960, 11961; KEGG R04475; MetaNetX MNXR104301

11. Succinyl-diaminopimelate desuccinylase (No1) (SUCCDIAMINOPIMDESUCC-RXNNo1), EC 3.5.1.18
   H2O + N-Succinyl-LL-2,6-diaminoheptanedioate + 2.17148e-07 prot_TD01GL000517 => LL-2,6-Diaminoheptanedioate + Succinate  (cytosol)
   Genes: TD01GL000517
   Rhea 22608, 22609; KEGG R02734; MetaNetX MNXR104300

12. Diaminopimelate epimerase (No1) (DIAMINOPIMEPIM-RXNNo1), EC 5.1.1.7
   LL-2,6-Diaminoheptanedioate + 6.03281e-07 prot_TD01GL003702 => Meso-2,6-Diaminoheptanedioate  (cytosol)
   Genes: TD01GL003702
   Rhea 15393, 15394; KEGG R02735; MetaNetX MNXR97143

13. Diaminopimelate epimerase (reversible) (No1) (DIAMINOPIMEPIM-RXN_REVNo1), EC 5.1.1.7
   Meso-2,6-Diaminoheptanedioate + 2.20468e-07 prot_TD01GL003702 => LL-2,6-Diaminoheptanedioate  (cytosol)
   Genes: TD01GL003702
   Rhea 15393, 15394; KEGG R02735; MetaNetX MNXR97143

14. Diaminopimelate decarboxylase (No1) (DIAMINOPIMDECARB-RXNNo1), EC 4.1.1.20
   Meso-2,6-Diaminoheptanedioate + H+ + 0.000120016 prot_TD01GL003703 => CO2 + L-Lysine  (cytosol)
   Genes: TD01GL003703
   Rhea 15101, 15102; KEGG R00451; MetaNetX MNXR97141

15. Succinyldiaminopimelate transaminase (reversible) (No2) (SUCCINYLDIAMINOPIMTRANS-RXN_REVNo2), EC 2.6.1.17
   pmet_SUCCINYLDIAMINOPIMTRANS-RXN_REV + 7.50652e-09 prot_TD01GL002787 => 2-Oxoglutarate + N-Succinyl-LL-2,6-diaminoheptanedioate  (cytosol)
   Genes: TD01GL002787
   Rhea 11960, 11961; KEGG R04475; MetaNetX MNXR104301

16. Succinyldiaminopimelate transaminase (reversible) (No3) (SUCCINYLDIAMINOPIMTRANS-RXN_REVNo3), EC 2.6.1.17
   pmet_SUCCINYLDIAMINOPIMTRANS-RXN_REV + 0.0177199 prot_TD01GL003369 => 2-Oxoglutarate + N-Succinyl-LL-2,6-diaminoheptanedioate  (cytosol)
   Genes: TD01GL003369
   Rhea 11960, 11961; KEGG R04475; MetaNetX MNXR104301

17. Succinyldiaminopimelate transaminase (reversible) (No4) (SUCCINYLDIAMINOPIMTRANS-RXN_REVNo4), EC 2.6.1.17
   pmet_SUCCINYLDIAMINOPIMTRANS-RXN_REV + 4.93045e-07 prot_TD01GL002006 => 2-Oxoglutarate + N-Succinyl-LL-2,6-diaminoheptanedioate  (cytosol)
   Genes: TD01GL002006
   Rhea 11960, 11961; KEGG R04475; MetaNetX MNXR104301

18. Succinyldiaminopimelate transaminase (No2) (SUCCINYLDIAMINOPIMTRANS-RXNNo2), EC 2.6.1.17
   pmet_SUCCINYLDIAMINOPIMTRANS-RXN + 0.000885061 prot_TD01GL002787 => L-Glutamate + N-Succinyl-2-L-amino-6-oxoheptanedioate  (cytosol)
   Genes: TD01GL002787
   Rhea 11960, 11961; KEGG R04475; MetaNetX MNXR104301

19. Succinyldiaminopimelate transaminase (No3) (SUCCINYLDIAMINOPIMTRANS-RXNNo3), EC 2.6.1.17
   pmet_SUCCINYLDIAMINOPIMTRANS-RXN + 2.30141e-06 prot_TD01GL003369 => L-Glutamate + N-Succinyl-2-L-amino-6-oxoheptanedioate  (cytosol)
   Genes: TD01GL003369
   Rhea 11960, 11961; KEGG R04475; MetaNetX MNXR104301

20. Succinyldiaminopimelate transaminase (No4) (SUCCINYLDIAMINOPIMTRANS-RXNNo4), EC 2.6.1.17
   pmet_SUCCINYLDIAMINOPIMTRANS-RXN + 9.53911e-07 prot_TD01GL002006 => L-Glutamate + N-Succinyl-2-L-amino-6-oxoheptanedioate  (cytosol)
   Genes: TD01GL002006
   Rhea 11960, 11961; KEGG R04475; MetaNetX MNXR104301

21. Dihydrodipicolinate reductase (NADPH) (No1) (DHDPRyNo1), EC 1.3.1.26
   2,3-Dihydrodipicolinate + Nicotinamide adenine dinucleotide phosphate - reduced + H+ + 7.5474e-07 prot_TD01GL000345 => 2,3,4,5-Tetrahydrodipicolinate + Nicotinamide adenine dinucleotide phosphate  (cytosol)
   Genes: TD01GL000345
   MetaNetX MNXR97393

22. Tetrahydrodipicolinate succinylase (No1) (TETHYDPICSUCC-RXNNo1), EC 2.3.1.117
   H2O + 2,3,4,5-Tetrahydrodipicolinate + Succinyl-CoA + 1.43415e-07 prot_TD01GL000518 => Coenzyme A + N-Succinyl-2-L-amino-6-oxoheptanedioate  (cytosol)
   Genes: TD01GL000518
   Rhea 17325, 17326; KEGG R04365; MetaNetX MNXR104806

23. Threonine synthase (No1) (THRESYN-RXNNo1), EC 4.2.3.1
   H2O + O-Phospho-L-homoserine + 0.0201956 prot_TD01GL000470 => Phosphate + L-Threonine  (cytosol)
   Genes: TD01GL000470
   Rhea 10840, 10841; KEGG R01466; MetaNetX MNXR104846

24. Aspartate-semialdehyde dehydrogenase (No1) (ASPARTATE-SEMIALDEHYDE-DEHYDROGENASE-RXNNo1), EC 1.2.1.11
   Phosphate + L-Aspartate 4-semialdehyde + Nicotinamide adenine dinucleotide phosphate + 2.32452e-07 prot_TD01GL001630 => 4-Phospho-L-aspartate + Nicotinamide adenine dinucleotide phosphate - reduced + H+  (cytosol)
   Genes: TD01GL001630
   Rhea 24284, 24285; KEGG R02291; MetaNetX MNXR96039

25. Aspartate-semialdehyde dehydrogenase (reversible) (No1) (ASPARTATE-SEMIALDEHYDE-DEHYDROGENASE-RXN_REVNo1), EC 1.2.1.11
   4-Phospho-L-aspartate + Nicotinamide adenine dinucleotide phosphate - reduced + H+ + 5.65585e-06 prot_TD01GL001630 => Phosphate + L-Aspartate 4-semialdehyde + Nicotinamide adenine dinucleotide phosphate  (cytosol)
   Genes: TD01GL001630
   Rhea 24284, 24285; KEGG R02291; MetaNetX MNXR96039

26. Dihydrodipicolinate synthase (DHDPS)
   L-Aspartate 4-semialdehyde + Pyruvate => 2,3-Dihydrodipicolinate + 2 H2O + H+  (cytosol)
   Genes: TD01GL003087
   MetaNetX MNXR97394

27. Homoserine dehydrogenase (NADPH) (reversible) (R01775_REV), EC 1.1.1.3
   L-Aspartate 4-semialdehyde + Nicotinamide adenine dinucleotide phosphate - reduced + H+ => L-Homoserine + Nicotinamide adenine dinucleotide phosphate  (cytosol)
   Rhea 15761, 15762; KEGG R01775; MetaNetX MNXR100734

28. Homoserine kinase (HOMOSERKIN-RXN), EC 2.7.1.39
   ATP + L-Homoserine => ADP + O-Phospho-L-homoserine + H+  (cytosol)
   Rhea 13985, 13986; KEGG R01771; MetaNetX MNXR100737

29. Homoserine dehydrogenase (NADPH) (R01775), EC 1.1.1.3
   L-Homoserine + Nicotinamide adenine dinucleotide phosphate => L-Aspartate 4-semialdehyde + Nicotinamide adenine dinucleotide phosphate - reduced + H+  (cytosol)
   Rhea 15761, 15762; KEGG R01775; MetaNetX MNXR100734

30. L-allo-threonine dehydrogenase (No1) (RXN-16000No1), EC 1.1.1.381
   L-Allo-threonine + Nicotinamide adenine dinucleotide phosphate + 8.72222e-05 prot_TD01GL000893 => L-2-Amino-3-oxobutanoate + Nicotinamide adenine dinucleotide phosphate - reduced + H+  (cytosol)
   Genes: TD01GL000893
   Rhea 30055, 30056; KEGG R10851; MetaNetX MNXR96121

31. L-allo-threonine dehydrogenase (reversible) (No1) (RXN-16000_REVNo1), EC 1.1.1.381
   L-2-Amino-3-oxobutanoate + Nicotinamide adenine dinucleotide phosphate - reduced + H+ + 5.85282e-06 prot_TD01GL000893 => L-Allo-threonine + Nicotinamide adenine dinucleotide phosphate  (cytosol)
   Genes: TD01GL000893
   Rhea 30055, 30056; KEGG R10851; MetaNetX MNXR96121